Porphyrin and chlorophyll metabolism in Segatella maculosa OT 289
Subsystem of 999422.3 (emmamglass/ProbioticsAndWomensHealth), a genome-scale metabolic model of Segatella maculosa OT 289. It holds 20 reactions and 22 genes.
The model file names no subsystems; reactions are grouped by the subsystem or pathway that their identifiers have in BiGG, VMH, KEGG or MetaCyc, so a group may be only a fragment of its pathway.
The model names genes by KEGG entries, such as poc:NCTC13071_01279. These are probably homologs, not this organism's own genes.

1. CobT, EC 2.4.2.21
   Nicotinate ribonucleotide + Dimethylbenzimidazole <-> Niacin + alpha-Ribazole 5'-phosphate + H+  (cytosol)
   Genes: haxi:HAALTHF_42550n or poc:NCTC13071_01279

2. alpha-ribazole 5-phosphate phosphatase, EC 3.1.3.73
   H2O + alpha-Ribazole 5'-phosphate -> alpha-Ribazole + Phosphate  (cytosol)
   Genes: poc:NCTC13071_01277

3. Cobs, EC 2.7.8.26
   alpha-Ribazole + Adenosylcobinamide-GDP <-> Calomide + H+ + GMP  (cytosol)
   Genes: poc:NCTC13071_01278

4. Atp:Cob(I)Alamin Co-Beta-Adenosyltransferase, EC 2.5.1.17
   Cbl + ATP <-> Calomide + Triphosphate  (cytosol)
   Genes: pdt:Prede_0782

5. ATP:cobinamide Cobeta-adenosyltransferase, EC 2.5.1.17
   Cobinamide + ATP <-> Triphosphate + Adenosyl cobinamide  (cytosol)
   Genes: pdt:Prede_0782

6. ATP:cob(I)yrinic acid-a,c-diamide Cobeta-adenosyltransferase, EC 2.5.1.17
   Cob(I)yrinate diamide + ATP <-> Adenosyl cobyrinate diamide + Triphosphate  (cytosol)
   Genes: pdt:Prede_0782

7. rxn04413, EC 2.7.1.156
   Adenosyl cobinamide + GTP <-> Adenosyl cobinamide phosphate + GDP + H+  (cytosol)
   Genes: poc:NCTC13071_01280

8. Adenosyl cobinamide phosphate guanyltransferase, EC 2.7.7.62
   GTP + Adenosyl cobinamide phosphate <-> Adenosylcobinamide-GDP + PPi  (cytosol)
   Genes: poc:NCTC13071_01280

9. Adenosyl cobinamide kinase, EC 2.7.1.156
   Adenosyl cobinamide + ATP <-> Adenosyl cobinamide phosphate + ADP + H+  (cytosol)
   Genes: poc:NCTC13071_01280

10. S-Adenosyl-L-Methionine:Cobalt-Precorrin-5B (C1)-Methyltransferase, EC 2.1.1.195
   Cobalt-precorrin 5B + S-Adenosyl-L-methionine <-> Cobalt-precorrin 6 + S-Adenosyl-homocysteine + H+  (cytosol)
   Genes: fpra:CG447_11805 or pth:PTH_0951

11. Uroporphyrinogen Methyltransferase, EC 2.1.1.107
   UroporphyrinogenIII + 2 S-Adenosyl-L-methionine <-> Precorrin 2 + 2 S-Adenosyl-homocysteine + H+  (cytosol)
   Genes: pas:Pars_1221

12. (S)-4-Amino-5-oxopentanoate 4,5-aminomutase, EC 5.4.3.8
   L-Glutamate1-semialdehyde <-> 5-Aminolevulinate  (cytosol)
   Genes: rsb:RS694_17710

13. Anaerobic Cobalt Chelatase, EC 4.99.1.3
   Co2+ + Sirohydrochlorin <-> Cobalt-precorrin 2 + 2 H+  (cytosol)
   Genes: mmx:MmarC6_0786 or kal:KALB_1452

14. Coproporphyrinogen-Iii:S-Adenosyl-L-Methionine Oxidoreductase(Decarboxylating), EC 1.3.98.3, 1.3.99.22
   CoproporphyrinogenIII + 2 S-Adenosyl-L-methionine <-> ProtoporphyrinogenIX + 2 5'-Deoxyadenosine + 2 CO2 + 2 L-Methionine  (cytosol)
   Genes: csr:Cspa_c34350 or psac:PSM36_1290

15. Protoporphyrinogen Oxidase (Ppox), EC 1.3.3.4
   3 O2 + 2 ProtoporphyrinogenIX <-> 6 H2O + 2 Protoporphyrin  (cytosol)
   Genes: poc:NCTC13071_00608

16. Magnesium-protoporphyrin IX chelatase, EC 6.6.1.1
   Mg + Protoporphyrin + H2O + ATP <-> Mg-protoporphyrin IX + ADP + Phosphate + 3 H+  (cytosol)
   Genes: nvr:FEJ81_12535 or tid:Thein_1998 or mka:MK0192

17. Hydroxymethylbilane hydro-lyase(cyclizing), EC 4.2.1.75
   Hydroxymethylbilane <-> H2O + UroporphyrinogenIII  (cytosol)
   Genes: ial:IALB_0540 or poc:NCTC13071_00614

18. 3-vinylbacteriochlorophyllide-a:ferredoxin oxidoreductase
   Chlorophyllide + Reducedferredoxin + 2 H+ <-> 2-deacetyl-2-vinyl bacteriochlorophyllide a + Oxidizedferredoxin  (cytosol)
   Genes: rsq:Rsph17025_2036

19. 3-hydroxyethylbacteriochlorophyllide-a:ferredoxin oxidoreductase
   2-devinyl-2-hydroxyethylchlorophyllide a + 2 H+ + Reducedferredoxin <-> 3-Hydroxyethylbacteriochlorophyllide a + Oxidizedferredoxin  (cytosol)
   Genes: rsq:Rsph17025_2036

20. Hydrogenobyrinic-Acid-A,C-Diamide:Cobalt Cobalt-Ligase (Adp-Forming), EC 6.6.1.2
   Hydrogenobyrinate diamide + H2O + ATP + Co2+ <-> Cob(II)yrinate diamide + ADP + Phosphate + 5 H+  (cytosol)
   Genes: boa:Bovatus_01257

Genes: haxi:HAALTHF_42550n, poc:NCTC13071_01279, fpra:CG447_11805, pth:PTH_0951, rsb:RS694_17710, pas:Pars_1221, mmx:MmarC6_0786, kal:KALB_1452, poc:NCTC13071_01280, nvr:FEJ81_12535, tid:Thein_1998, mka:MK0192, csr:Cspa_c34350, psac:PSM36_1290, ial:IALB_0540, poc:NCTC13071_00614, rsq:Rsph17025_2036, poc:NCTC13071_01277, boa:Bovatus_01257, poc:NCTC13071_00608, poc:NCTC13071_01278, pdt:Prede_0782